A KEGG organism pathway
Organism: Arthrobacter sp. PGP41 (Prokaryotes > Bacteria > Actinomycetota > Arthrobacter)
Derived from the reference map by orthology, which does not show that the pathway is active here.

Genes
* C3B78_10085: acyl-CoA dehydrogenase [K00232; EC 1.3.3.6]
* C3B78_05895: long-chain fatty acid--CoA ligase [K01897; EC 6.2.1.3]
* C3B78_07360: long-chain fatty acid--CoA ligase [K01897; EC 6.2.1.3]
* C3B78_13245: NAD(+) diphosphatase [K03426; EC 3.6.1.22]
* C3B78_05370: NADP-dependent isocitrate dehydrogenase [K00031; EC 1.1.1.42]
* C3B78_14705: catalase [K03781; EC 1.11.1.6]
* C3B78_09820: superoxide dismutase [K04564; EC 1.15.1.1]

The pathway described above: Peroxisome - Arthrobacter sp. PGP41
KEGG pathway arth04146
Class: Cellular Processes > Transport and catabolism
